# Cardiolipin Biosynthesis CL(20:2(11Z,14Z)/22:5(7Z,10Z,13Z,16Z,19Z)/16:0/18:4(6Z,9Z,12Z,15Z)) (SMP0341485)

Organism: Mus musculus
Category: Metabolite Pathway / Metabolic

## Summary
Cardiolipin (CL) is an important component of the inner mitochondrial membrane where it constitutes about 20% of the total lipid composition. It is essential for the optimal function of numerous enzymes that are involved in mitochondrial energy metabolism (Wikipedia). Cardiolipin biosynthesis occurs mainly in the mitochondria, but there also exists an alternative synthesis route for CDP-diacylglycerol that takes place in the endoplasmic reticulum. This second route may supplement this pathway. All membrane-localized enzymes are coloured dark green in the image. First, dihydroxyacetone phosphate (or glycerone phosphate) from glycolysis is used by the cytosolic enzyme glycerol-3-phosphate dehydrogenase [NAD(+)] to synthesize sn-glycerol 3-phosphate. Second, the mitochondrial outer membrane enzyme glycerol-3-phosphate acyltransferase esterifies an acyl-group to the sn-1 position of sn-glycerol 3-phosphate to form 1-acyl-sn-glycerol 3-phosphate (lysophosphatidic acid or LPA). Third, the enzyme 1-acyl-sn-glycerol-3-phosphate acyltransferase converts LPA into phosphatidic acid (PA or 1,2-diacyl-sn-glycerol 3-phosphate) by esterifying an acyl-group to the sn-2 position of the glycerol backbone. PA is then transferred to the inner mitochondrial membrane to continue cardiolipin synthesis. Fourth, magnesium-dependent phosphatidate cytidylyltransferase catalyzes the conversion of PA into CDP-diacylglycerol. Fifth, CDP-diacylglycerol--glycerol-3-phosphate 3-phosphatidyltransferase synthesizes phosphatidylglycerophosphate (PGP). Sixth, phosphatidylglycerophosphatase and protein-tyrosine phosphatase dephosphorylates PGP to form phosphatidylglycerol (PG). Last, cardiolipin synthase catalyzes the synthesis of cardiolipin by transferring a phosphatidyl group from a second CDP-diacylglycerol to PG. It requires a divalent metal cation cofactor.

## References
PMID 3027100, PMID 3755721, PMID 3015943, PMID 1721057, PMID 16682971, PMID 16141072